C_beijerinckii_13821 (DriesClose/Validation-PaRMMoSaHN): S-adenosyl-L-methionine salvage I
Organism: an organism or community that the file does not name
10 reactions and 4 genes.

1. S-Adenosyl-L-homocysteine homocysteinylribohydrolase (rxn00143_c0), EC 3.2.2.9
   H2O + S-Adenosyl-homocysteine ⇌ Adenine + S-Ribosylhomocysteine  (cytosol)
   Genes: EGBHEG_05895
   KEGG R00194; MetaNetX MNXR95625

2. Methylthioadenosine methylthioribohydrolase (rxn01021_c0), EC 3.2.2.9, 3.2.2.16
   H2O + 5-Methylthioadenosine ⇌ Adenine + 5-Methylthio-D-ribose  (cytosol)
   Genes: EGBHEG_05895
   KEGG R01401; MetaNetX MNXR101744

3. 5'-deoxyadenosine nuclosidase (rxn08013_c0), EC 3.2.2.9
   H2O + 5'-Deoxyadenosine ⇌ Adenine + 5'-deoxyribose  (cytosol)
   Genes: EGBHEG_05895
   MetaNetX MNXR95069

4. 5'-deoxyadenosine nuclosidase (rxn13649_c0), EC 3.2.2.9
   H2O + 5'-Deoxyadenosine ⇌ Adenine + 5-Deoxy-D-ribose  (cytosol)
   Genes: EGBHEG_05895
   MetaNetX MNXR95069

5. S-(5-deoxy-D-ribos-5-yl)-L-homocysteine homocysteine-lyase (rxn00955_c0), EC 4.4.1.21, 3.13.1.2
   H2O + S-Ribosylhomocysteine ⇌ Homocysteine + D-Ribose  (cytosol)
   Genes: EGBHEG_19855

6. 5-Methyltetrahydropteroyltri-L-glutamate:L-homocysteine S-methyltransferase (rxn03052_c0), EC 2.1.1.14
   Homocysteine + 5-Methyltetrahydropteroyltri-L-glutamate → L-Methionine + Tetrahydropteroyltri-L-glutamate  (cytosol)
   KEGG R04405; MetaNetX MNXR101555

7. ATP:L-methionine S-adenosyltransferase (rxn00126_c0), EC 2.5.1.6, 2.4.2.13
   H2O + ATP + L-Methionine → PPi + Phosphate + H+ + S-Adenosyl-L-methionine  (cytosol)
   Genes: EGBHEG_24850
   KEGG R00177; MetaNetX MNXR101407

8. 5-methyltetrahydropteroyltri-L-glutamate:L-selenohomocysteine Se-methyltransferase (rxn16206_c0), EC 2.1.1.13
   5-Methyltetrahydropteroyltri-L-glutamate + Selenohomocysteine ⇌ Tetrahydropteroyltri-L-glutamate + Selenomethionine  (cytosol)
   Genes: EGBHEG_16265

9. ATP:L-selenomethione S-adenosyltransferase (rxn03264_c0), EC 2.5.1.6, 2.4.2.13
   H2O + ATP + Selenomethionine → PPi + Phosphate + H+ + Se-Adenosylselenomethionine  (cytosol)
   Genes: EGBHEG_24850
   KEGG R04771; MetaNetX MNXR104321

10. S-ribosylhomocysteine lyase (rxn05958_c0), EC 4.4.1.21, 3.13.1.2
   S-Ribosylhomocysteine ⇌ Homocysteine + 4-5-dihydroxy-2-3-pentanedione  (cytosol)
   Genes: EGBHEG_19855
   KEGG R01291; MetaNetX MNXR104026

Genes: EGBHEG_24850, EGBHEG_05895, EGBHEG_19855, EGBHEG_16265